One subsystem of Model Exported from COBRA Toolbox (emilpaulitz/PCM), a genome-scale metabolic model of an organism or community that the file does not name: 15 reactions and 17 genes.

1. L-arogenate:NADP+ oxidoreductase, EC 1.3.1.78
   Nicotinamide adenine dinucleotide phosphate + Arogenate -> Nicotinamide adenine dinucleotide phosphate - reduced + CO2, carbon dioxide + L-Tyrosine  (chloroplast)
   Genes: EZV62_004347

2. prephenate hydro-lyase (decarboxylating; phenylpyruvate-forming), EC 4.2.1.91, 4.2.1.51
   H+, proton + Prephenate <-> H2O, water + CO2, carbon dioxide + Phenylpyruvate  (chloroplast)
   Genes: lcl_VAHF01000001.1_prot_TXG73686.1_2265

3. chorismate pyruvate-lyase (amino-accepting; anthranilate-forming), EC 4.1.3.27
   Ammonia + Chorismate <-> H2O, water + Pyruvate + H+, proton + Anthranilate  (chloroplast)
   Genes: EZV62_018435 or EZV62_026025

4. (1S,2R)-1-C-(indol-3-yl)glycerol 3-phosphate D-glyceraldehyde-3-phosphate-lyase, EC 4.2.1.20, 4.1.2.8
   Indoleglycerol phosphate <-> 2 H+, proton + Glyceraldehyde 3-phosphate + Indole  (chloroplast)
   Genes: (At3g54640 and lcl_VAHF01000003.1_prot_TXG67747.1_2666) or (At3g54640 and (lcl_VAHF01000003.1_prot_TXG67747.1_2666 or lcl_VAHF01000003.1_prot_TXG67899.1_2818))

5. N-(5-Phospho-beta-D-ribosyl)anthranilate ketol-isomerase, EC 5.3.1.24
   3 H+, proton + N-(5-Phospho-D-ribosyl)anthranilate -> 1-(2-Carboxyphenylamino)-1-deoxy-D-ribulose 5-phosphate  (chloroplast)

6. 1-(2-Carboxyphenylamino)-1-deoxy-D-ribulose-5-phosphate carboxy-lyase(cyclizing), EC 4.1.1.48
   1-(2-Carboxyphenylamino)-1-deoxy-D-ribulose 5-phosphate -> H2O, water + CO2, carbon dioxide + Indoleglycerol phosphate  (chloroplast)
   Genes: EZV62_020826

7. L-serine hydro-lyase [adding 1-C-(indol-3-yl)glycerol 3-phosphate; L-tryptophan and glyceraldehyde-3-phosphate-forming], EC 4.2.1.20
   Serine + Indoleglycerol phosphate -> H2O, water + L-Tryptophan + 2 H+, proton + Glyceraldehyde 3-phosphate  (chloroplast)
   Genes: (At3g54640 and lcl_VAHF01000003.1_prot_TXG67747.1_2666) or (At3g54640 and (lcl_VAHF01000003.1_prot_TXG67747.1_2666 or lcl_VAHF01000003.1_prot_TXG67899.1_2818))

8. AGN dehydratase, EC 4.2.1.91
   H+, proton + Arogenate -> H2O, water + CO2, carbon dioxide + Phenylalanine  (chloroplast)
   Genes: lcl_VAHF01000001.1_prot_TXG73686.1_2265
   KEGG R00691

9. L-Phenylalanine:2-oxoglutarate aminotransferase, EC 2.6.1.1, 2.6.1.9
   alpha-Ketoglutarate, 2-Oxoglutarate + Phenylalanine <-> Glutamate + Phenylpyruvate  (chloroplast)
   Genes: lcl_VAHF01000005.1_prot_TXG62232.1_1520

10. L-arogenate hydro-lyase (decarboxylating; L-phenylalanine-forming), EC 4.2.1.51, 4.2.1.91
   H+, proton + Arogenate -> H2O, water + CO2, carbon dioxide + Phenylalanine  (chloroplast)
   Genes: lcl_VAHF01000001.1_prot_TXG73686.1_2265
   Note: Evidence and GPR from Uniprot or BRENDA

11. L-serine hydro-lyase (adding indole; L-tryptophan-forming), EC 4.2.1.20
   Serine + Indole -> H2O, water + L-Tryptophan  (chloroplast)
   Genes: (At3g54640 and lcl_VAHF01000003.1_prot_TXG67747.1_2666) or (At3g54640 and (lcl_VAHF01000003.1_prot_TXG67747.1_2666 or lcl_VAHF01000003.1_prot_TXG67899.1_2818))

12. N-(5-Phospho-D-ribosyl)anthranilate:pyrophosphate phosphoribosyl-transferase, EC 2.4.2.18
   Diphosphate, Pyrophosphate + N-(5-Phospho-D-ribosyl)anthranilate <-> Anthranilate + 5-Phosphoribosyl 1-pyrophosphate  (chloroplast)
   Genes: EZV62_022778

13. Chorismate pyruvate-lyase (amino-accepting), EC 4.1.3.27
   Glutamine + Chorismate -> Pyruvate + Glutamate + H+, proton + Anthranilate  (chloroplast)
   Genes: (At1g24807 and At2g29690 and At3g55870 and lcl_VAHF01000008.1_prot_TXG57122.1_1392) or (lcl_VAHF01000008.1_prot_TXG57122.1_1392 and At2g29690 and At3g55870 and lcl_VAHF01000008.1_prot_TXG57122.1_1392) or (At1g25220 and At2g29690 and At3g55870 and lcl_VAHF01000008.1_prot_TXG57122.1_1392) or (At1g24807 and At2g29690 and At5g05730 and lcl_VAHF01000008.1_prot_TXG57122.1_1392) or (lcl_VAHF01000008.1_prot_TXG57122.1_1392 and At2g29690 and At5g05730 and lcl_VAHF01000008.1_prot_TXG57122.1_1392) or (At1g25220 and At2g29690 and At5g05730 and lcl_VAHF01000008.1_prot_TXG57122.1_1392)
   Note: GPR curated from Uniprot stating that this enzyme is aheterotetramer, and a phylogenetic tree from an MSA of allgenes from KEGG associated to this reaction to find out whichof the genes not manually curated in Uniprot is an isoform ofwhich manually curated subunit.

14. Chorismate pyruvatemutase, EC 5.4.99.5
   Chorismate <-> Prephenate  (chloroplast)

15. L-arogenate:2-oxoglutarate aminotransferase, EC 2.6.1.57, 2.6.1.78
   Oxaloacetate + Arogenate <-> Aspartate + Prephenate  (chloroplast)
   Genes: EZV62_015205
   Note: Imported from aragem model, gpr from Uniprot

Genes: At3g54640, lcl_VAHF01000003.1_prot_TXG67747.1_2666, lcl_VAHF01000003.1_prot_TXG67899.1_2818, lcl_VAHF01000005.1_prot_TXG62232.1_1520, EZV62_004347, EZV62_018435, EZV62_026025, At1g24807, At2g29690, At3g55870, lcl_VAHF01000008.1_prot_TXG57122.1_1392, At1g25220, At5g05730, EZV62_022778, lcl_VAHF01000001.1_prot_TXG73686.1_2265, EZV62_020826, EZV62_015205

Subsystem: Phenylalanine, tyrosine and tryptophan biosynthesis